One subsystem of Pseudomonas_E_sp_S3_bc03 (TheMEMOLab/SalmonMicrobialGenomeAtlas_SMGA), a genome-scale metabolic model of an organism or community that the file does not name: 21 reactions and 23 genes.

- L-aspartate + H2O + O2 => Hydrogen peroxide + Ammonium + Oxaloacetate in the cytosol. L-aspartate oxidase (EC 1.4.3.16, 1.4.3.2), encoded by Pseudomonas_E_sp._S3_bc03__testmultiplegenomes.RAST.CDS.1308 or Pseudomonas_E_sp._S3_bc03__testmultiplegenomes.RAST.CDS.1300.
- L-aspartate + Fumarate => H+ + Iminoaspartate + Succinate in the cytosol. L-aspartate oxidase (EC 1.5.99), no gene assigned.
- Dihydroxyacetone phosphate + Iminoaspartate => 2 H2O + phosphate + quinolinate(2-) in the cytosol. quinolinate synthase (EC 2.5.1.72), encoded by Pseudomonas_E_sp._S3_bc03__testmultiplegenomes.RAST.CDS.4207.
- 2 H+ + 5-Phospho-alpha-D-ribose 1-diphosphate + quinolinate(2-) => CO2 + Nicotinate D-ribonucleotide + Diphosphate in the cytosol. Nicotinate-Nucleotide Diphosphorylase (Carboxylating) (EC 2.4.2.19), encoded by Pseudomonas_E_sp._S3_bc03__testmultiplegenomes.RAST.CDS.1887.
- ATP + H+ + Nicotinate D-ribonucleotide => Deamino-NAD+ + Diphosphate in the cytosol. Nicotinate-Nucleotide Adenylyltransferase (EC 2.7.7.1, 2.7.7.18), encoded by Pseudomonas_E_sp._S3_bc03__testmultiplegenomes.RAST.CDS.3552.
- ATP + Deamino-NAD+ + Ammonium => AMP + H+ + NAD+ + Diphosphate in the cytosol. NAD synthase (nh3) (EC 6.3.1.5, 6.3.5.1), encoded by Pseudomonas_E_sp._S3_bc03__testmultiplegenomes.RAST.CDS.2133.
- 5,6-Dimethylbenzimidazole + Nicotinate D-ribonucleotide => N1-(5-Phospho-alpha-D-ribosyl)-5,6-dimethylbenzimidazole + H+ + Nicotinate in the cytosol. Nicotinate-nucleotide dimethylbenzimidazole phosphoribosyltransferase (EC 2.4.2.21), encoded by Pseudomonas_E_sp._S3_bc03__testmultiplegenomes.RAST.CDS.4847.
- ATP + H2O + Nicotinate + 5-Phospho-alpha-D-ribose 1-diphosphate => ADP + Nicotinate D-ribonucleotide + phosphate + Diphosphate in the cytosol. nicotinic acid mononucleotide pyrophosphorylase (EC 6.3.4.21), encoded by Pseudomonas_E_sp._S3_bc03__testmultiplegenomes.RAST.CDS.2132.
- H2O + Nicotinate D-ribonucleotide => Nicotinate D-ribonucleoside + phosphate in the cytosol. Nicotinate D-Ribonucleotide Phosphohydrolase (EC 3.1.3.-, 3.1.3.5), encoded by Pseudomonas_E_sp._S3_bc03__testmultiplegenomes.RAST.CDS.1529 or Pseudomonas_E_sp._S3_bc03__testmultiplegenomes.RAST.CDS.4764 or (Pseudomonas_E_sp._S3_bc03__testmultiplegenomes.RAST.CDS.3051 or Pseudomonas_E_sp._S3_bc03__testmultiplegenomes.RAST.CDS.262 or Pseudomonas_E_sp._S3_bc03__testmultiplegenomes.RAST.CDS.1529).
- H2O + NMN <=> Ammonium + Nicotinate D-ribonucleotide in the cytosol. Nicotinamide-D-Ribonucleotide Amidohydrolase, encoded by Pseudomonas_E_sp._S3_bc03__testmultiplegenomes.RAST.CDS.4401 or Pseudomonas_E_sp._S3_bc03__testmultiplegenomes.RAST.CDS.1491.
- H+ + Nicotinate + 5-Phospho-alpha-D-ribose 1-diphosphate => Nicotinate D-ribonucleotide + Diphosphate in the cytosol. NAPRTase (EC 2.4.2.11), encoded by Pseudomonas_E_sp._S3_bc03__testmultiplegenomes.RAST.CDS.2132.
- L-aspartate + O2 => Hydrogen peroxide + H+ + Iminoaspartate in the cytosol. L-aspartate oxidase (EC 1.4.3.16), encoded by Pseudomonas_E_sp._S3_bc03__testmultiplegenomes.RAST.CDS.1308 or Pseudomonas_E_sp._S3_bc03__testmultiplegenomes.RAST.CDS.1300.
- H2O + NAD+ => AMP + 2 H+ + NMN in the cytosol. NAD diphosphatase (EC 3.6.1.22, 3.6.1.9), encoded by Pseudomonas_E_sp._S3_bc03__testmultiplegenomes.RAST.CDS.5983.
- ATP + H+ + NMN => NAD+ + Diphosphate in the cytosol. nicotinamide-nucleotide adenylyltransferase (EC 2.7.7.1, 2.7.7.18), encoded by Pseudomonas_E_sp._S3_bc03__testmultiplegenomes.RAST.CDS.3552.
- ADP + H+ + NMN => ATP + N-Ribosylnicotinamide in the cytosol. NMN phosphatase, encoded by Pseudomonas_E_sp._S3_bc03__testmultiplegenomes.RAST.CDS.5706.
- ATP + NAD+ => ADP + H+ + NADP+ in the cytosol. NAD Kinase (EC 2.7.1.23), encoded by Pseudomonas_E_sp._S3_bc03__testmultiplegenomes.RAST.CDS.5479.
- dTTP + NAD+ => dTDP + H+ + NADP+ in the cytosol. NAD kinase (dTTP) (EC 2.7.1.23), encoded by Pseudomonas_E_sp._S3_bc03__testmultiplegenomes.RAST.CDS.5479.
- H2O + NAD+ => ADPribose + H+ + Nicotinamide in the cytosol. NAD Nucleosidase (EC 3.2.2.5, 3.2.2.6, 3.5.1.-), no gene assigned.
- H2O + Nicotinamide => Nicotinate + Ammonium in the cytosol. nicotinamidase (EC 3.5.1.19), no gene assigned.
- Hydrogen peroxide + H+ + NADH => 2 H2O + NAD+ in the cytosol. NADH peroxidase, encoded by Pseudomonas_E_sp._S3_bc03__testmultiplegenomes.RAST.CDS.6022 or Pseudomonas_E_sp._S3_bc03__testmultiplegenomes.RAST.CDS.6021.
- NAD+ + NADPH <=> NADH + NADP+ in the cytosol. NAD(P) transhydrogenase (B-specific), encoded by Pseudomonas_E_sp._S3_bc03__testmultiplegenomes.RAST.CDS.2583 or Pseudomonas_E_sp._S3_bc03__testmultiplegenomes.RAST.CDS.4889 or Pseudomonas_E_sp._S3_bc03__testmultiplegenomes.RAST.CDS.2582 or Pseudomonas_E_sp._S3_bc03__testmultiplegenomes.RAST.CDS.2584.

Subsystem: NAD metabolism